One subsystem of Generic genome-scale metabolic model of Homo sapiens (vttresearch/Comp2GPR), a genome-scale metabolic model of Homo sapiens: 22 reactions and 19 genes.
The model file names no subsystems; reactions are grouped by the subsystem or pathway that their identifiers have in BiGG, VMH, KEGG or MetaCyc, so a group may be only a fragment of its pathway.

reaction | equation | compartment | EC | gene rule | PMID
UTP:L-glutamine amido-ligase (ADP-forming) | ATP + glutamine + H2O + UTP → ADP + CTP + glutamate + 2 H+ + Pi | cytosol | 6.3.4.2 | CTPS2 or CTPS1 | 16820675, 932036
phosphoribosyl pyrophosphate amidotransferase (glutamine) | glutamine + H2O + PRPP → 5-phosphoribosylamine + glutamate + PPi | cytosol | 2.4.2.14 | PPAT | 447621, 8380692
5-Phospho-D-ribosylamine:glycine ligase (ADP-forming) | 5-phosphoribosylamine + ATP + glycine → ADP + GAR + H+ + Pi | cytosol | 6.3.4.13 | GART | 8299947
10-formyltetrahydrofolate:5'-phosphoribosylglycinamide formyltransferase | 10-formyl-THF + GAR → H+ + N-formyl-GAR + THF | cytosol | 2.1.2.2 | GART | 11381136, 4084560, 9265631
5'-Phosphoribosylformylglycinamide:L-glutamine amido-ligase (ADP-forming) | ATP + glutamine + H2O + N-formyl-GAR → 5-phosphoribosylformylglycinamidine + ADP + glutamate + H+ + Pi | cytosol | 6.3.5.3 | PFAS | 6722784
2-(Formamido)-N1-(5-phosphoribosyl)acetamidine cyclo-ligase (ADP-forming) | 5-phosphoribosylformylglycinamidine + ATP → ADP + AIR + 2 H+ + Pi | cytosol | 6.3.3.1 | GART | 4084560
phosphoribosylaminoimidazolecarboxamide formyltransferase (10-formyl-THF) | 10-formyl-THF + AICAR ⇌ FAICAR + THF | cytosol | 2.1.2.3 | ATIC | 11381136
IMP 1,2-hydrolase (decyclizing) | FAICAR ⇌ H2O + IMP | cytosol | 3.5.4.10 | ATIC | 8567683, 9332377
IMP:NAD+ oxidoreductase | H2O + IMP + NAD+ → H+ + NADH + xanthosine-5-phosphate | cytosol | 1.1.1.205 | IMPDH1 or IMPDH2 | 4371273
Xanthosine-5'-phosphate:L-glutamine amido-ligase (AMP-forming) | ATP + glutamine + H2O + xanthosine-5-phosphate → AMP + glutamate + GMP + 2 H+ + PPi | cytosol | 6.3.5.2 | GMPS | 3436958, 6260205, 8089153
inosine-5'-phosphate:NADP+ oxidoreductase (aminating) | GMP + H+ + NADPH → IMP + NADP+ + NH3 | cytosol | 1.7.1.7 | GMPR2 or GMPR | 12009299, 12669231
IMP:L-aspartate ligase (GDP-forming) | aspartate + GTP + IMP → adenylosuccinate + GDP + 2 H+ + Pi | cytosol | 6.3.4.4 | ADSS2 or ADSS1 | 1592113
N6-(1,2-dicarboxyethyl)AMP AMP-lyase (fumarate-forming) | AMP + fumarate ⇌ adenylosuccinate | cytosol | 4.3.2.2 | TNRC6B or ADSL | 1872474
Xanthosine-5'-phosphate:ammonia ligase (AMP-forming) | ATP + NH3 + xanthosine-5-phosphate → AMP + GMP + H+ + PPi | cytosol | 6.3.5.2 | GMPS | 6260205, 6698284, 7559506, 7706277, 8089153
Orotidine-5'-phosphate:diphosphate phospho-alpha-D-ribosyl-transferase | orotate + PRPP → orotidine-5-phosphate + PPi | cytosol | 2.4.2.10 | UMPS | 6338005
orotidine-5'-phosphate carboxy-lyase (UMP-forming) | H+ + orotidine-5-phosphate → CO2 + UMP | cytosol | 4.1.1.23 | UMPS | 856170, 8631878, 9042911
(S)-dihydroorotate amidohydrolase | (S)-dihydroorotate + H2O ⇌ H+ + N-carbamoyl-L-aspartate | cytosol | 3.5.2.3 | CAD | 2903106, 4831620
carbamoyl-phosphate:L-aspartate carbamoyltransferase | H+ + N-carbamoyl-L-aspartate + Pi ⇌ aspartate + carbamoyl-phosphate | cytosol | 2.1.3.2 | CAD | 13319326, 29209
1-(5-Phosphoribosyl)-5-amino-4-carboxyimidazole:L-aspartate ligase (ADP-forming) | 5-phosphoribosyl-4-carboxy-5-aminoimidazole + aspartate + ATP → ADP + H+ + Pi + SAICAR | cytosol | 6.3.2.6 | PAICS | 17224163
1-(5'-Phosphoribosyl)-5-amino-4-(N-succinocarboxamide)-imidazole AMP-lyase | AICAR + fumarate ⇌ SAICAR | cytosol | 4.3.2.2 | ADSL | 1872474
transport of dihydrofolate (cytosol to lysosome) | dihydrofolate [cytosol] ⇌ dihydrofolate [lysosome] | several | - | - | -
solute carrier (acetyl-CoA) | acetyl-CoA + GT3 → 9-O-acetylated-GT3 + CoA | Golgi apparatus | - | SLC33A1 | -

Subsystem: Purine and Pyrimidine Biosynthesis